No description (dengxiao01/model_contorl): Purine and Pyrimidine Biosynthesis
Organism: Rhodopirellula baltica SH 1
11 reactions and 10 genes.
The model file names no subsystems; reactions are grouped by the subsystem or pathway that their identifiers have in BiGG, VMH, KEGG or MetaCyc, so a group may be only a fragment of its pathway.

1. mnxr108734, EC 6.3.3.1
   2-formamido-N(1)-(5-O-phospho-beta-D-ribosyl)acetamidine + ATP <=> 5-amino-1-(5-phospho-beta-D-ribosyl)imidazole + H(+) + ADP + phosphate  (generic compartment 1)
   Genes: purM;RB12745

2. mnxr188594, EC 4.1.1.23
   orotidine 5'-phosphate + H(+) <=> UMP + CO2  (generic compartment 1)
   Genes: pyrF;RB12661

3. mnxr188600, EC 2.4.2.10
   orotidine 5'-phosphate + diphosphate <=> 5-phospho-alpha-D-ribose 1-diphosphate + orotate  (generic compartment 1)
   Genes: pyrE;RB328

4. mnxr190625, EC 2.1.2.3
   (6S)-10-formyltetrahydrofolate + 5-amino-1-(5-phospho-beta-D-ribosyl)imidazole-4-carboxamide <=> (6S)-5,6,7,8-tetrahydrofolate + 5-formamido-1-(5-phospho-D-ribosyl)imidazole-4-carboxamide  (generic compartment 1)
   Genes: purH;RB10113

5. mnxr188247, EC 2.1.2.3, 3.5.4.10
   IMP + H2O <=> 5-formamido-1-(5-phospho-D-ribosyl)imidazole-4-carboxamide  (generic compartment 1)
   Genes: purH;RB10113

6. mnxr192558, EC 2.1.3.2
   L-aspartate + carbamoyl phosphate <=> H(+) + N-carbamoyl-L-aspartate + phosphate  (generic compartment 1)
   Genes: pyrB;RB7429

7. mnxr97428, EC 3.5.2.3
   H(+) + N-carbamoyl-L-aspartate <=> (S)-dihydroorotate + H2O  (generic compartment 1)
   Genes: pyrC;RB7430

8. mnxr188149, EC 6.3.5.2
   GMP + diphosphate + 2 H(+) + AMP + L-glutamate <=> XMP + L-glutamine + ATP + H2O  (generic compartment 1)
   Genes: guaA;RB8374

9. mnxr188253, EC 1.1.1.205
   NADH + XMP + H(+) <=> IMP + NAD(+) + H2O  (generic compartment 1)
   Genes: guaB;RB11822

10. mnxr192666, EC 6.3.4.4
   IMP + GTP + L-aspartate + 2 H(+) <=> GDP + N6-(1,2-Dicarboxyethyl)-AMP + phosphate  (generic compartment 1)
   Genes: purA;RB12924

11. mnxr190850, EC 6.3.4.2
   UTP + L-glutamine + ATP + H2O <=> CTP + 2 H(+) + ADP + L-glutamate + phosphate  (generic compartment 1)
   Genes: pyrG;RB12061

Genes: purM;RB12745, guaA;RB8374, purH;RB10113, guaB;RB11822, pyrF;RB12661, pyrE;RB328, pyrG;RB12061, pyrB;RB7429, purA;RB12924, pyrC;RB7430